filtered-Reactions.tbl (DriesClose/Validation-PaRMMoSaHN): NAD phosphorylation and dephosphorylation
Organism: an organism or community that the file does not name
6 reactions and 1 gene.

1. ATP:NAD+ 2'-phosphotransferase, EC 2.7.1.23
   ATP + NAD -> H+ + ADP + NADP  (cytosol)
   Genes: BCPNCO_10660

2. NAD kinase (GTP), EC 2.7.1.23
   NAD + GTP -> H+ + NADP + GDP  (cytosol)
   Genes: BCPNCO_10660

3. NAD kinase (dATP), EC 2.7.1.23
   NAD + dATP -> H+ + NADP + dADP  (cytosol)
   Genes: BCPNCO_10660

4. NAD kinase (dGTP), EC 2.7.1.23
   NAD + dGTP -> H+ + NADP + dGDP  (cytosol)
   Genes: BCPNCO_10660

5. NAD kinase (dCTP), EC 2.7.1.23
   NAD + dCTP -> H+ + NADP + dCDP  (cytosol)
   Genes: BCPNCO_10660

6. NAD kinase (dTTP), EC 2.7.1.23
   NAD + TTP -> H+ + NADP + dTDP  (cytosol)
   Genes: BCPNCO_10660